Nitrogen metabolism in an organism or community that the file does not name
Subsystem of SRR9274826.asm1 (Gibbons-Lab/2021_microbiome_course_data), a genome-scale metabolic model of an organism or community that the file does not name. It holds 6 reactions and 3 genes.
The model file names no subsystems; reactions are grouped by the subsystem or pathway that their identifiers have in BiGG, VMH, KEGG or MetaCyc, so a group may be only a fragment of its pathway.

reaction | equation | compartment | EC | gene rule | PMID
Allantoinase | Allantoin + H2O => Allantoate + H+ | cytosol | 3.5.2.5 | - | -
Carboxylic acid dissociation | CO2 + H2O <=> Carbonic acid | cytosol | - | k141_40_13 | -
Nitrite Reductase (Ubiquinole-8, periplasm) | 2 H+ [periplasm] + Nitrite [periplasm] + 3 Ubiquinol-8 [cytosol] => 2 H2O [periplasm] + Ammonium [periplasm] + 3 Ubiquinone-8 [cytosol] | several | - | - | -
Ureidoglycolate hydrolase | H2O + 2 H+ + (-)-Ureidoglycolate => CO2 + Glyoxylate + 2 Ammonium | cytosol | 3.5.1.116, 3.5.3.19 | - | -
Glutamate dehydrogenase (NAD) | L-Glutamate + H2O + NAD+ <=> 2-Oxoglutarate + 2 H+ + NADH + Ammonia | cytosol | 1.4.1.2, 1.4.1.3, 1.4.1.4 | k141_40_27 | -
L-glutamate ferredoxin oxidoreductase | 2-Oxoglutarate + 2 Reduced ferredoxin + L-Glutamine + 2 H+ => 2 Oxidized ferredoxin + 2 L-Glutamate | cytosol | 1.4.7.1 | k141_60_105 | -

Genes: k141_40_27, k141_60_105, k141_40_13